filtered-Reactions.tbl (DriesClose/Validation-PaRMMoSaHN): sucrose degradation II (sucrose synthase)
Organism: an organism or community that the file does not name
8 reactions and 3 genes.

reaction | equation | compartment | EC | gene rule | PMID
ATP:D-fructose 6-phosphotransferase | ATP + D-Fructose -> H+ + ADP + D-fructose-6-phosphate | cytosol | 2.7.1.4 | KMAKEL_18120 | -
alpha-D-Glucose 1-phosphate 1,6-phosphomutase | Glucose-1-phosphate <-> D-glucose-6-phosphate | cytosol | 5.4.2.2, 2.7.5.1 | KMAKEL_12635 | -
D-Ribose 1,5-phosphomutase | Ribose 1-phosphate <-> ribose-5-phosphate | cytosol | 5.4.2.7, 2.7.5.6 | KMAKEL_08225 or KMAKEL_12635 | -
alpha-D-Hexose 1-phosphate 1,6-phosphomutase | alpha-D-Hexose 1-phosphate <-> alpha-D-Hexose 6-phosphate | cytosol | 5.4.2.2, 2.7.5.1 | KMAKEL_12635 | -
alpha-D-glucose 1,6-phosphomutase | Glucose-1-phosphate <-> beta-D-Glucose 6-phosphate | cytosol | 5.4.2.2, 2.7.5.1 | KMAKEL_12635 | -
ATP:D-fructose 6-phosphotransferase | ATP + D-Fructose -> H+ + ADP + 6-O-phosphonato-beta-D-fructofuranose | cytosol | 2.7.1.4 | KMAKEL_18120 | -
D-Ribose 1,5-phosphomutase | Ribose 1-phosphate <-> alpha-D-Ribose 5-phosphate | cytosol | 5.4.2.7, 2.7.5.6 | KMAKEL_08225 or KMAKEL_12635 | -
ATP:D-fructose 6-phosphotransferase | ATP + FRUCTOSE -> H+ + ADP + 6-O-phosphonato-beta-D-fructofuranose | cytosol | 2.7.1.4 | KMAKEL_18120 | -